# Cardiolipin Biosynthesis CL(i-13:0/i-19:0/i-13:0/i-12:0) (SMP0059311, PW060250)

Organism: Homo sapiens
Category: Metabolite Pathway / Disease

## Summary
Cardiolipin (CL) is an important component of the inner mitochondrial membrane where it constitutes about 20% of the total lipid composition. It is essential for the optimal function of numerous enzymes that are involved in mitochondrial energy metabolism. (Wikipedia) Cardiolipin biosynthesis occurs mainly in the mitochondria, but there also exists an alternative synthesis route for CDP-diacylglycerol that takes place in the endoplasmic reticulum. This second route may supplement this pathway. All membrane-localized enzymes are coloured dark green in the image. First, dihydroxyacetone phosphate (or glycerone phosphate) from glycolysis is used by the cytosolic enzyme glycerol-3-phosphate dehydrogenase [NAD(+)] to synthesize sn-glycerol 3-phosphate. Second, the mitochondrial outer membrane enzyme glycerol-3-phosphate acyltransferase esterifies an acyl-group to the sn-1 position of sn-glycerol 3-phosphate to form 1-acyl-sn-glycerol 3-phosphate (lysophosphatidic acid or LPA). Third, the enzyme 1-acyl-sn-glycerol-3-phosphate acyltransferase converts LPA into phosphatidic acid (PA or 1,2-diacyl-sn-glycerol 3-phosphate) by esterifying an acyl-group to the sn-2 position of the glycerol backbone. PA is then transferred to the inner mitochondrial membrane to continue cardiolipin synthesis. Fourth, magnesium-dependent phosphatidate cytidylyltransferase catalyzes the conversion of PA into CDP-diacylglycerol. Fifth, CDP-diacylglycerol--glycerol-3-phosphate 3-phosphatidyltransferase synthesizes phosphatidylglycerophosphate (PGP). Sixth, phosphatidylglycerophosphatase and protein-tyrosine phosphatase dephosphorylates PGP to form phosphatidylglycerol (PG). Last, cardiolipin synthase catalyzes the synthesis of cardiolipin by transferring a phosphatidyl group from a second CDP-diacylglycerol to PG. It requires a divalent metal cation cofactor. Newly synthesized cardiolipins undergo remodeling, a process carried out by the enzyme tafazzin. A mutated tafazzin gene disrupts this post-synthetic remodeling and causes Barth syndrome (BTHS), an X-linked human disease (PMID: 16973164). BTHS patients seem to lack acyl specificity and consequently, many potential cardiolipin species can exist (PMID: 16226238).

## Proteins
Phosphatidate cytidylyltransferase 2 (CDS2, O95674); Cardiolipin synthase (CRLS1, Q9UJA2); CDP-diacylglycerol--glycerol-3-phosphate 3-phosphatidyltransferase, mitochondrial (PGS1, Q32NB8); Glycerol-3-phosphate acyltransferase 1, mitochondrial (GPAM, Q9HCL2); Glycerol-3-phosphate dehydrogenase [NAD(+)], cytoplasmic (GPD1, P21695); Phosphatidylglycerophosphatase and protein-tyrosine phosphatase 1 (PTPMT1, Q8WUK0); 1-acyl-sn-glycerol-3-phosphate acyltransferase epsilon (AGPAT5, Q9NUQ2)

## Metabolites
CDP-DG(i-13:0/i-12:0); CDP-DG(i-13:0/i-19:0); CL(i-13:0/i-19:0/i-13:0/i-12:0); Coenzyme A; Cytidine monophosphate; Cytidine triphosphate; Dihydroxyacetone phosphate; Glycerol 3-phosphate; Hydrogen Ion; Isononadecanoyl-CoA; Isotridecanoyl-CoA; LPA(i-13:0/0:0); NAD; NADH; PA(i-13:0/i-19:0); PG(i-13:0/i-19:0); PGP(i-13:0/i-19:0); Phosphate; Pyrophosphate; Water

## Steps
1. NADH + Dihydroxyacetone phosphate + Hydrogen Ion => NAD + Glycerol 3-phosphate; catalysed by Glycerol-3-phosphate dehydrogenase [NAD(+)], cytoplasmic (GPD1)
2. Isotridecanoyl-CoA + Glycerol 3-phosphate => Coenzyme A + LPA(i-13:0/0:0); catalysed by Glycerol-3-phosphate acyltransferase 1, mitochondrial (GPAM)
3. LPA(i-13:0/0:0) + Isononadecanoyl-CoA => Coenzyme A + PA(i-13:0/i-19:0); catalysed by 1-acyl-sn-glycerol-3-phosphate acyltransferase epsilon (AGPAT5)
4. Cytidine triphosphate + PA(i-13:0/i-19:0) => CDP-DG(i-13:0/i-19:0) + Pyrophosphate; catalysed by Phosphatidate cytidylyltransferase 2 (CDS2); EC 2.7.7.41
5. CDP-DG(i-13:0/i-19:0) + Glycerol 3-phosphate => PGP(i-13:0/i-19:0) + Cytidine monophosphate; catalysed by CDP-diacylglycerol--glycerol-3-phosphate 3-phosphatidyltransferase, mitochondrial (PGS1); EC 2.7.8.5
6. PGP(i-13:0/i-19:0) + Water => PG(i-13:0/i-19:0) + Phosphate; catalysed by Phosphatidylglycerophosphatase and protein-tyrosine phosphatase 1 (PTPMT1)
7. CDP-DG(i-13:0/i-12:0) + PG(i-13:0/i-19:0) => Cytidine monophosphate + CL(i-13:0/i-19:0/i-13:0/i-12:0); catalysed by Cardiolipin synthase (CRLS1)

## Linked pathways
Glycolysis via Dihydroxyacetone phosphate

## References
PMID 16678169, PMID 21173190, PMID 22409430, PMID 18238778, PMID 16460752, PMID 24549054, PMID 7772607, PMID 14702039, PMID 17974005